2702.107 (emmamglass/Gardnerella_Pangenome): Purine metabolism
Organism: Gardnerella vaginalis
67 reactions and 75 genes.
The model file names no subsystems; reactions are grouped by the subsystem or pathway that their identifiers have in BiGG, VMH, KEGG or MetaCyc, so a group may be only a fragment of its pathway.
Gene identifiers with a prefix, such as rpd:RPD_1153, appear to be sequence matches in KEGG and can belong to other species.

1. Sulfate Adenylyltransferase, EC 2.7.7.4
   PPi + APS => ATP + Sulfate  (cytosol)
   Genes: rpd:RPD_1153 or gak:X907_0578 or pmob:HG718_01310 or abq:ABAZ39_06030 or rpe:RPE_1761 or azt:TSH58p_03810

2. Adenylylsulfate Kinase, EC 2.7.1.25
   ATP + APS <=> 3-phosphoadenylylsulfate + ADP + H+  (cytosol)
   Genes: rpd:RPD_1153 or gak:X907_0578 or pmob:HG718_01310 or abq:ABAZ39_06030 or rpe:RPE_1761 or azt:TSH58p_03810

3. Phosphoribosylaminoimidazole-Succinocarboxamide Synthetase, EC 6.3.2.6
   L-Aspartate + 5'-Phosphoribosyl-4-carboxy-5-aminoimidazole + ATP => SAICAR + ADP + Phosphate + 2 H+  (cytosol)
   Genes: gvh:HMPREF9231_0695

4. 6-N-(1,2-Dicarboxyethyl)Amp Amp-Lyase, EC 4.3.2.2
   SAICAR <=> AICAR + Fumarate  (cytosol)
   Genes: gvh:HMPREF9231_0908

5. 6-N-(1,2-dicarboxyethyl)AMP AMP-lyase, EC 4.3.2.2
   Adenylosuccinate <=> AMP + Fumarate  (cytosol)
   Genes: gvh:HMPREF9231_0908

6. 10-Formyltetrahydrofolate:5'-phosphoribosyl-5-amino-4-, EC 2.1.2.3
   10-Formyltetrahydrofolate + AICAR <=> FAICAR + Tetrahydrofolate  (cytosol)
   Genes: gvh:HMPREF9231_0718

7. Phosphoribosylglycinamide Formyltransferase, EC 2.1.2.2
   10-Formyltetrahydrofolate + GAR <=> H+ + Tetrahydrofolate + N-Formyl-GAR  (cytosol)
   Genes: gvh:HMPREF9231_0696

8. Phosphoribosylformylglycinamidine Synthase, EC 6.3.5.3
   H2O + ATP + L-Glutamine + N-Formyl-GAR => ADP + Phosphate + L-Glutamate + H+ + 5'-Phosphoribosylformylglycinamidine  (cytosol)
   Genes: gvh:HMPREF9231_0694

9. Phosphoribosylformylglycinamidine Cyclo-Ligase, EC 6.3.3.1
   5'-Phosphoribosylformylglycinamidine + ATP <=> AIR + ADP + Phosphate + H+  (cytosol)
   Genes: erm:EYR00_11420 or ruk:A4V00_16220 or gvh:HMPREF9231_0692 or clt:CM240_2724

10. 5-Amino-1-(5-Phospho-D-Ribosyl)Imidazole:Carbon-Dioxide Ligase (Adp-Forming), EC 6.3.4.18
   H2CO3 + ATP + AIR => 5-phosphoribosyl-5-carboxyaminoimidazole + ADP + Phosphate + 2 H+  (cytosol)
   Genes: gvg:HMPREF0421_20882

11. IMP 1,2-hydrolase (decyclizing), EC 2.1.2.3, 3.5.4.10
   FAICAR => H2O + IMP  (cytosol)
   Genes: gvh:HMPREF9231_0718

12. IMP dehydrogenase, EC 1.1.1.205
   IMP + H2O + NAD <=> XMP + NADH + H+  (cytosol)
   Genes: gvg:HMPREF0421_20943 or gvg:HMPREF0421_20803

13. Gmp Synthetase, EC 6.3.4.1, 6.3.5.2
   ATP + NH3 + XMP => GMP + PPi + AMP + 3 H+  (cytosol)
   Genes: gvh:HMPREF9231_0973

14. Guanylate Kinase, EC 2.7.4.8
   ATP + H+ + GMP <=> ADP + GDP  (cytosol)
   Genes: gvg:HMPREF0421_20760

15. 5'-AMP nucleotidase, EC 3.1.3.5
   H2O + GMP <=> Phosphate + Guanosine  (cytosol)
   Genes: bih:BIP78_1623

16. Guanosine ribohydrolase, EC 3.2.2.1
   Guanosine + H2O <=> Guanine + beta-D-Ribofuranose  (cytosol)
   Genes: gvg:HMPREF0421_20900 or gvg:HMPREF0421_21146 or tta:Theth_1215 or gvh:HMPREF9231_1032

17. Diphosphate 5-Phospho-Alpha-D-Ribosyltransferase, EC 2.4.2.22, 2.4.2.7, 2.4.2.8
   PRPP + Guanine => PPi + H+ + GMP  (cytosol)
   Genes: gvg:HMPREF0421_20441 or gvh:HMPREF9231_0433 or syf:Synpcc7942_2454 or gvg:HMPREF0421_20854

18. Inosinase, EC 3.2.2.1, 3.2.2.2
   Inosine + H2O <=> HYXN + beta-D-Ribofuranose  (cytosol)
   Genes: gvg:HMPREF0421_20900 or gvg:HMPREF0421_21146 or tta:Theth_1215 or gvh:HMPREF9231_1032

19. Hypoxanthine Phosphoribosyltransferase, EC 2.4.2.8
   PRPP + HYXN => PPi + H+ + IMP  (cytosol)
   Genes: gvg:HMPREF0421_20441

20. 5'-AMP nucleotidase, EC 3.1.3.5, 3.1.3.99
   H2O + IMP <=> Phosphate + Inosine  (cytosol)
   Genes: bih:BIP78_1623

21. ADENYLOSUCCINATE-SYNTHASE-RXN, EC 6.3.4.4
   GTP + L-Aspartate + IMP => Phosphate + GDP + 2 H+ + Adenylosuccinate  (cytosol)
   Genes: gvg:HMPREF0421_20055

22. N-Ribosyladenine Ribohydrolase, EC 3.2.2.1, 3.2.2.7
   Adenosine + H2O <=> Adenine + beta-D-Ribofuranose  (cytosol)
   Genes: gvg:HMPREF0421_20900 or gvg:HMPREF0421_21146 or tta:Theth_1215 or gvh:HMPREF9231_1032

23. Amp Phosphoribohydrolase, EC 3.2.2.4
   H2O + AMP <=> alpha-D-Ribose 5-phosphate + Adenine  (cytosol)
   Genes: prag:EKN56_03970

24. ADENPRIBOSYLTRAN-RXN, EC 2.4.2.7, 2.4.2.8
   PRPP + Adenine => PPi + AMP + H+  (cytosol)
   Genes: gvg:HMPREF0421_20441 or syf:Synpcc7942_2454 or gvg:HMPREF0421_20854

25. GMP synthase, EC 6.3.5.2
   H2O + ATP + L-Glutamine + XMP => PPi + AMP + L-Glutamate + 3 H+ + GMP  (cytosol)
   Genes: gvh:HMPREF9231_0973

26. Xanthosine 5'-Phosphate Phosphohydrolase, EC 3.1.3.5
   H2O + XMP => Phosphate + Xanthosine  (cytosol)
   Genes: bih:BIP78_1623

27. RXN0-363, EC 3.2.2.1, 3.2.2.8
   Xanthosine + H2O <=> XAN + D-Ribose  (cytosol)
   Genes: gvg:HMPREF0421_20900 or gvg:HMPREF0421_21146 or tta:Theth_1215 or gvh:HMPREF9231_1032

28. Xmp:Pyrophosphate Phosphoribosyltransferase, EC 2.4.2.22, 2.4.2.8
   PRPP + XAN => PPi + H+ + XMP  (cytosol)
   Genes: gvg:HMPREF0421_20441 or gvh:HMPREF9231_0433

29. 3.6.4.9-RXN, EC 3.6.1.15, 3.6.1.3, 3.6.1.5
   H2O + ATP => ADP + Phosphate + H+  (cytosol)
   Genes: cben:EG339_12470 or cki:Calkr_2296 or cmq:B840_02390

30. AMP polynucleotidylexotransferase, EC 2.7.7.19, 2.7.7.48, 2.7.7.6
   PPi => ATP  (cytosol)
   Genes: gvg:HMPREF0421_21208 or gvg:HMPREF0421_21209 or gvh:HMPREF9231_0803 or gvg:HMPREF0421_21258

31. Gtp:Rna Guanylyltransferase (Dna-Directed), EC 2.7.7.48, 2.7.7.6
   PPi => GTP  (cytosol)
   Genes: gvg:HMPREF0421_21208 or gvg:HMPREF0421_21209 or gvh:HMPREF9231_0803 or gvg:HMPREF0421_21258

32. 5-carboxyamino-1-(5-phospho-D-ribosyl)imidazole carboxymutase, EC 5.4.99.18
   5'-Phosphoribosyl-4-carboxy-5-aminoimidazole => 5-phosphoribosyl-5-carboxyaminoimidazole + H+  (cytosol)
   Genes: gvg:HMPREF0421_20883

33. Gtp Diphosphokinase, EC 2.7.6.5
   ATP + GTP <=> Guanosine 5'-triphosphate,3'-diphosphate + AMP + 2 H+  (cytosol)
   Genes: gvh:HMPREF9231_0928 or gvg:HMPREF0421_21112

34. Guanosine-5'-Triphosphate,3'-Diphosphate Pyrophosphatase, EC 3.6.1.11, 3.6.1.40
   H2O + Guanosine 5'-triphosphate,3'-diphosphate => Phosphate + H+ + Guanosine 3',5'-bis(diphosphate)  (cytosol)
   Genes: gvg:HMPREF0421_20721

35. Guanosine-3',5'-bis(diphosphate) 3'-pyrophosphohydrolase, EC 3.1.7.2
   Guanosine 3',5'-bis(diphosphate) + H2O => GDP + PPi  (cytosol)
   Genes: gvh:HMPREF9231_0928

36. Deoxyadenosine 5'-Triphosphate:Dna Deoxynucleotidyltransferase (Dna-Directed), EC 2.7.7.7
   PPi => dATP  (cytosol)
   Genes: gvh:HMPREF9231_1282 or gvg:HMPREF0421_20044 or acg:AWM71_02820 or sphd:HY78_02190 or gvg:HMPREF0421_21184 or gvg:HMPREF0421_20519 or gvh:HMPREF9231_0002 or sti:Sthe_0940 or rto:RTO_01860 or gvh:HMPREF9231_0826 or hho:HydHO_0530 or hcv:FTV88_1571 or gvh:HMPREF9231_0991

37. dATP:pyruvate 2-O-phosphotransferase, EC 2.7.1.40
   Phosphoenolpyruvate + H+ + dADP <=> Pyruvate + dATP  (cytosol)
   Genes: gvg:HMPREF0421_20976

38. GTP:pyruvate 2-O-phosphotransferase, EC 2.7.1.40
   GDP + Phosphoenolpyruvate + H+ <=> Pyruvate + GTP  (cytosol)
   Genes: gvg:HMPREF0421_20976

39. dATP:pyruvate O2-phosphotransferase, EC 2.7.1.40
   Phosphoenolpyruvate + H+ + dGDP <=> Pyruvate + dGTP  (cytosol)
   Genes: gvg:HMPREF0421_20976

40. 2'-Deoxyguanosine 5'-triphosphate diphosphohydrolase, EC 3.6.1.-, 3.6.1.19
   H2O + dGTP => dGMP + PPi + 2 H+  (cytosol)
   Genes: gvh:HMPREF9231_1158 or hadh:FRZ61_49710 or cst:CLOST_0588

41. Dgmp Phosphotransferase, EC 2.7.4.12, 2.7.4.8
   ATP + H+ + dGMP <=> ADP + dGDP  (cytosol)
   Genes: gvg:HMPREF0421_20760

42. 2'-Deoxyguanosine 5'-diphosphate:oxidized-thioredoxin, EC 1.17.4.1
   GDP + trdrd <=> dGDP + H2O + trdox  (cytosol)
   Genes: mev:Metev_0772 or gvg:HMPREF0421_21333 or gvh:HMPREF9231_0189 or jpo:G7058_09485

43. 2'-Deoxyadenosine 5'-diphosphate:oxidized-thioredoxin, EC 1.17.4.1
   ADP + trdrd <=> dADP + H2O + trdox  (cytosol)
   Genes: mev:Metev_0772 or gvg:HMPREF0421_21333 or gvh:HMPREF9231_0189 or jpo:G7058_09485

44. Atp:Damp Phosphotransferase, EC 2.7.4.11, 2.7.4.3
   dAMP + ATP + H+ <=> ADP + dADP  (cytosol)
   Genes: gvg:HMPREF0421_21262

45. 2'-Deoxyguanosine 5'-monophosphate phosphohydrolase, EC 3.1.3.5
   H2O + dGMP => Deoxyguanosine + Phosphate  (cytosol)
   Genes: bih:BIP78_1623

46. dGTP triphosphohydrolase, EC 3.1.5.1
   H2O + dGTP <=> Triphosphate + Deoxyguanosine + H+  (cytosol)
   Genes: gvg:HMPREF0421_20910

47. Deoxyguanosine 5'-Triphosphate:Dna Deoxynucleotidyltransferase (Dna-Directed), EC 2.7.7.7
   PPi => dGTP  (cytosol)
   Genes: gvh:HMPREF9231_1282 or gvg:HMPREF0421_20044 or acg:AWM71_02820 or sphd:HY78_02190 or gvg:HMPREF0421_21184 or gvg:HMPREF0421_20519 or gvh:HMPREF9231_0002 or sti:Sthe_0940 or rto:RTO_01860 or gvh:HMPREF9231_0826 or hho:HydHO_0530 or hcv:FTV88_1571 or gvh:HMPREF9231_0991

48. APS:ATP adenylyltransferase, EC 2.7.7.53
   ATP + APS => AppppA + Sulfate + H+  (cytosol)
   Genes: cef:CE0265

49. P1,P4-Bis(5'-Adenosyl)-Tetraphosphate Adenylohydrolase, EC 3.6.1.17, 3.6.1.61
   H2O + AppppA <=> ATP + AMP + H+  (cytosol)
   Genes: pas:Pars_2202

50. ADP:ATP adenylyltransferase, EC 2.7.7.53
   ATP + ADP => Phosphate + H+ + AppppA  (cytosol)
   Genes: cef:CE0265

51. Adenylate Cyclase, Nucleus, EC 4.6.1.1
   ATP => cAMP + PPi + H+  (cytosol)
   Genes: aba:Acid345_2395 or teh:GKE56_07695 or ter:Tery_3412 or arp:NIES39_A07050

52. Guanylate Cyclase, Nucleus, EC 4.6.1.1, 4.6.1.2
   GTP => cGMP + PPi + H+  (cytosol)
   Genes: aba:Acid345_2395 or teh:GKE56_07695 or ter:Tery_3412 or arp:NIES39_A07050

53. Polyribonucleotide:Phosphate Guanylyltransferase, EC 2.7.7.8
   Phosphate => GDP  (cytosol)
   Genes: gvg:HMPREF0421_20335

54. Polyribonucleotide:Phosphate Adenylyltransferase, EC 2.7.7.8
   Phosphate => ADP  (cytosol)
   Genes: gvg:HMPREF0421_20335

55. 2'-Deoxyinosine-5'-triphosphate pyrophosphohydrolase, EC 3.6.1.-, 3.6.1.19
   dITP + H2O => dIMP + PPi + 2 H+  (cytosol)
   Genes: gvh:HMPREF9231_1158 or hadh:FRZ61_49710 or cst:CLOST_0588

56. GTP diphosphohydrolase (diphosphate-forming), EC 3.6.1.19, 3.6.1.8
   H2O + GTP => PPi + 2 H+ + GMP  (cytosol)
   Genes: gvh:HMPREF9231_1158 or hadh:FRZ61_49710 or cst:CLOST_0588

57. Inosine 5'-triphosphate pyrophosphohydrolase, EC 3.6.1.-, 3.6.1.19, 3.6.1.8
   ITP + H2O => PPi + 2 H+ + IMP  (cytosol)
   Genes: gvh:HMPREF9231_1158 or hadh:FRZ61_49710 or cst:CLOST_0588

58. Adenylokinase, EC 2.7.4.3
   ATP + AMP + H+ <=> 2 ADP  (cytosol)
   Genes: gvg:HMPREF0421_21262

59. P1,P4-Bis(5'-nucleosyl)-tetraphosphate nucleotidohydrolase, EC 3.6.1.17
   XppppX + H2O => H+ + XMP + XTP  (cytosol)
   Genes: pas:Pars_2202

60. XTP pyrophosphohydrolase, EC 3.6.1.-, 3.6.1.19, 3.6.1.66
   XTP + H2O => PPi + 2 H+ + XMP  (cytosol)
   Genes: gvh:HMPREF9231_1158 or hadh:FRZ61_49710 or cst:CLOST_0588

61. Bis(5'-Nucleosyl)-Tetraphosphatase (Asymmetrical), EC 3.6.1.17
   GppppG + H2O => GTP + H+ + GMP  (cytosol)
   Genes: pas:Pars_2202

62. 5'-Nucleotidase, EC 3.1.3.5
   H2O + AMP => Phosphate + Adenosine  (cytosol)
   Genes: bih:BIP78_1623

63. 2'-Deoxyadenosine 5'-monophosphate phosphohydrolase, EC 3.1.3.5
   H2O + dAMP => Deoxyadenosine + Phosphate  (cytosol)
   Genes: bih:BIP78_1623

64. Glutamine Ribosylpyrophosphate 5-Phosphate Amidotransferase, EC 2.4.2.14
   H2O + L-Glutamine + PRPP => PPi + L-Glutamate + H+ + 5-Phosphoribosylamine  (cytosol)
   Genes: gvg:HMPREF0421_20875

65. Phosphoribosylglycinamide Synthetase, EC 6.3.4.13
   Glycine + 5-Phosphoribosylamine + ATP => GAR + ADP + Phosphate + H+  (cytosol)
   Genes: gvg:HMPREF0421_20877

66. 1-(5'-Phosphoribosyl)-5-Amino-4-Imidazolecarboxamide:Pyrophosphate Phosphoribosyltransferase, EC 2.4.2.7
   5-Amino-4-imidazolecarboxyamide + PRPP => AICAR + PPi + H+  (cytosol)
   Genes: syf:Synpcc7942_2454 or gvg:HMPREF0421_20854

67. Adp-Ribose Pyrophosphatase, EC 3.6.1.-, 3.6.1.13, 3.6.1.21
   ADPribose + H2O => AMP + 2 H+ + ribose-5-phosphate  (cytosol)
   Genes: abf:AMK58_07700